Bacterial secretion system - Escherichia coli O111:H- 11128 (EHEC)
KEGG pathway eoi03070
Organism: Escherichia coli O111:H- 11128 (EHEC) (Prokaryotes > Bacteria > Enterobacteria > Escherichia)
Derived from the reference map by orthology, which does not show that the pathway is active here.
Class: Environmental Information Processing > Membrane transport

Genes
  tolC (ECO111_3858): transport channel protein TolC [K12340]
  hlyD (ECO111_p3-04): hemolysin D [K11003]
  hlyB (ECO111_p3-03): hemolysin B [K11004]
  escF (ECO111_3736): T3SS structure protein EscF [K03221]
  escC (ECO111_3759): T3SS structure protein EscC [K03219]
  escJ (ECO111_3757): T3SS structure protein EscJ [K03222]
  escR (ECO111_3767): T3SS structure protein EscR [K03226]
  escS (ECO111_3766): T3SS structure protein EscS [K03227]
  escT (ECO111_3765): putative T3SS structure protein EscT [K03228]
  escU (ECO111_3764): T3SS structure protein EscU [K03229]
  escV (ECO111_3753): putative translocator EscV [K03230]
  escN (ECO111_3752): translocator EscN [K03224; EC 7.4.2.8]
  sepQ (ECO111_3749): T3SS structure protein SepQ [K03225]
  ECO111_3791: predicted type II secretion protein GspD [K02453]
  ECO111_3792: predicted type II secretion protein GspC [K02452]
  ECO111_3789: putative type II secretion protein GspF [K02455]
  ECO111_3788: putative type II secretion protein GspG [K02456]
  ECO111_3787: predicted type II secretion protein GspH [K02457]
  ECO111_3786: putative type II secretion protein GspI [K02458]
  ECO111_3785: putative type II secretion protein GspJ [K02459]
  ECO111_3784: putative type II secretion protein GspK [K02460]
  ECO111_3783: putative type II secretion protein GspL [K02461]
  ECO111_3782: putative type II secretion protein GspM [K02462]
  ECO111_3790: putative type II secretion protein GspE [K02454; EC 7.4.2.8]
  secD (ECO111_0438): SecYEG protein translocase auxillary subunit SecD [K03072]
  secF (ECO111_0439): SecYEG protein translocase auxillary subunit SecF [K03074]
  secE (ECO111_4797): preprotein translocase membrane subunit SecE [K03073]
  secG (ECO111_4000): preprotein translocase membrane subunit [K03075]
  secY (ECO111_4121): preprotein translocase membrane subunit SecY [K03076]
  yajC (ECO111_0437): SecYEG protein translocase auxillary subunit [K03210]
  yidC (ECO111_4532): cytoplasmic insertase into membrane protein, Sec system [K03217]
  secA (ECO111_0101): preprotein translocase subunit SecA [K03070; EC 7.4.2.8]
  secM (ECO111_0100): regulator of secA translation SecM [K13301]
  ftsY (ECO111_4272): fused Signal Recognition Particle (SRP) receptor: membrane binding protein/conserved protein FtsY [K03110]
  secB (ECO111_4434): protein export chaperone SecB [K03071]
  ffh (ECO111_3331): signal recognition particle ffs [K03106; EC 3.6.5.4]
  tatA (ECO111_4664): TatABCE protein translocation system subunit TatA [K03116]
  tatB (ECO111_4665): TatABCE protein translocation system subunit TatB [K03117]
  tatC (ECO111_4666): TatABCE protein translocation system subunit TatC [K03118]
  tatE (ECO111_0657): TatABCE protein translocation system subunit TatE [K03425]
  ECO111_0236: VgrG protein [K11904]
  ECO111_0596: putative Vgr protein [K11904]
  vgrE (ECO111_1848): VgrE protein [K11904]
  ECO111_0235: Hcp-like protein [K11903]
  ECO111_0226: putative lipoprotein [K11906]
  ECO111_0224: putative membrane protein [K11892]
  ECO111_0223: putative ATP-dependent Clp proteinase ATP-binding chain [K11907]
